One subsystem of Path2Models BMID000000141056, a genome-scale metabolic model of Xylella fastidiosa (strain Temecula1 / ATCC 700964): 2 reactions and 4 genes.
The model assigns no subsystems; reactions are grouped by the KEGG pathway of their KEGG reaction, so a group may be only a fragment of its pathway. Arrows are two-way because the pipeline did not curate directions.

1. L-tyrosine:2-oxoglutarate aminotransferase, EC 2.6.1.1, 2.6.1.5, 2.6.1.57, 2.6.1.9
   2-oxoglutarate + L-tyrosine zwitterion ⇌ 3-(4-hydroxyphenyl)pyruvate + L-glutamate  (intracellular)
   Genes: PD1266 or PD0026

2. Prephenate:NAD+ oxidoreductase(decarboxylating), EC 1.3.1.12, 1.3.1.43, 1.3.1.52
   prephenate + NAD(+) ⇌ NADH(2-) + CO(2) + 3-(4-hydroxyphenyl)pyruvate  (intracellular)
   Genes: PD1368 or MetaCyc_GIX4_1368_MONOMER

Subsystem: Novobiocin biosynthesis